The Consensus Genome-Scale Metabolic Model of Yeast (hongzhonglu/digital_cell_course): Folate biosynthesis
Organism: Saccharomyces cerevisiae S288C
11 reactions and 10 genes.

1. 4-amino-4-deoxychorismate synthase, EC 2.6.1.85
   chorismate + L-glutamine => 4-amino-4-deoxychorismate + L-glutamate  (cytoplasm)
   Genes: ABZ1 [YNR033W]
   KEGG R01716; MetaNetX MNXR95440

2. 4-aminobenzoate synthase, EC 4.1.3.38
   4-amino-4-deoxychorismate => 4-aminobenzoate + H+ + pyruvate  (cytoplasm)
   Genes: ABZ2 [YMR289W]
   KEGG R05553; MetaNetX MNXR95436

3. dihydrofolate synthase, EC 6.3.2.12
   7,8-dihydropteroate + ATP + L-glutamate => ADP + dihydrofolic acid + H+ + phosphate  (cytoplasm)
   Genes: FOL3 [YMR113W]
   Evidence: PMID 11731153
   KEGG R02237; MetaNetX MNXR140043
   Note: MetaNetX ID curated (PR #220)

4. dihydrofolate reductase, EC 1.5.1.3
   dihydrofolic acid + H+ + NADPH => NADP(+) + THF  (cytoplasm)
   Genes: DFR1 [YOR236W]
   KEGG R00939; MetaNetX MNXR97401

5. tetrahydrofolate:L-glutamate gamma-ligase (ADP-forming), EC 6.3.2.17
   ATP + L-glutamate + THF <=> 5,6,7,8-tetrahydrofolyl-L-glutamic acid + ADP + H+ + phosphate  (cytoplasm)
   Genes: RMA1 [YKL132C] or MET7 [YOR241W]
   Evidence: PMID 10799479, 21190580
   KEGG R00942; MetaNetX MNXR143412
   Note: MetaNetX ID curated (PR #220)

6. dihydroneopterin aldolase, EC 2.5.1.15, 2.7.6.3, 4.1.2.25
   7,8-dihydroneopterin => 2-amino-6-(hydroxymethyl)-7,8-dihydropteridin-4-ol + glycolaldehyde  (mitochondrion)
   Genes: FOL1 [YNL256W]
   KEGG R03504; MetaNetX MNXR97415

7. dihydropteroate synthase, EC 2.5.1.15, 2.7.6.3, 4.1.2.25
   2-amino-6-(hydroxymethyl)-7,8-dihydropteridin-4-ol + 4-aminobenzoate => 7,8-dihydropteroate + H2O  (mitochondrion)
   Genes: FOL1 [YNL256W]
   KEGG R03066; MetaNetX MNXR140386
   Note: MetaNetX ID curated (PR #220)

8. GTP cyclohydrolase I, EC 3.5.4.16
   GTP + H2O => 7,8-dihydroneopterin 3'-triphosphate + formate + H+  (cytoplasm)
   Genes: FOL2 [YGR267C]
   KEGG R00424; MetaNetX MNXR100453

9. alkaline phosphatase (dihydroneopterin), EC 3.1.3.1, 3.1.3.54, 3.1.7.6
   7,8-dihydroneopterin 3'-triphosphate + 3 H2O => 7,8-dihydroneopterin + 2 H+ + 3 phosphate  (cytoplasm)
   Genes: PHO8 [YDR481C]
   KEGG R04620; MetaNetX MNXR139295
   Note: MetaNetX ID curated (PR #220)

10. dihydroneopterin triphosphate pyrophosphatase
   7,8-dihydroneopterin 3'-triphosphate + H2O => 7,8-dihydroneopterin 3'-phosphate + diphosphate + H+  (cytoplasm)
   KEGG R04638; MetaNetX MNXR97680

11. dihydroneopterin monophosphate dephosphorylase, EC 3.6.-.-
   7,8-dihydroneopterin 3'-phosphate + H2O => 7,8-dihydroneopterin + phosphate  (cytoplasm)
   Genes: GET3 [YDL100C]
   KEGG R04621; MetaNetX MNXR126238
   Note: MetaNetX ID curated (PR #220)

Genes: ABZ1, ABZ2, PHO8, DFR1, FOL3, FOL1, GET3, FOL2, RMA1, MET7